1359159.3 (emmamglass/Bacterial_Pathogens_GENRE_Database): Selenocompound metabolism
Organism: Anaplasma phagocytophilum str. HGE2
6 reactions and 11 genes.
The model file names no subsystems; reactions are grouped by the subsystem or pathway that their identifiers have in BiGG, VMH, KEGG or MetaCyc, so a group may be only a fragment of its pathway.
Identifiers like rha:RHA1_ro11234 are KEGG genes, often of other species, which seem to stand in for this genome's matching genes.

1. Hydrogen selenide:NADP+ oxidoreductase (rxn32752_c), EC 1.8.1.-, 1.8.1.9
   Selenite + 3 NADPH + 4 H+ ⇌ Selenide + 3 H2O + 3 NADP  (cytosol)
   Genes: rha:RHA1_ro11234 or aph:APH_0658 or aph:APH_0734 or sali:L593_11230

2. L-Selenocysteine Selenide-Lyase (L-Alanine-Forming) (rxn06421_c), EC 4.4.1.16
   Selenocysteine + AH2 ⇌ L-Alanine + Selenide + A  (cytosol)

3. methaneselenol:NADP+ oxidoreductase (rxn16213_c), EC 1.8.1.9
   Methylselenic acid + 2 NADPH + 3 H+ ⇌ Methaneselenol + 2 H2O + 2 NADP  (cytosol)
   Genes: rha:RHA1_ro11234 or aph:APH_0658 or aph:APH_0734 or sali:L593_11230

4. 5-methyltetrahydropteroyltri-L-glutamate:L-selenohomocysteine Se-methyltransferase (rxn16206_c), EC 2.1.1.13, 2.1.1.14
   5-Methyltetrahydropteroyltri-L-glutamate + Selenohomocysteine ⇌ Tetrahydropteroyltri-L-glutamate + Selenomethionine  (cytosol)
   Genes: daa:AKL17_2636

5. Selenomethionine:tRNAMet ligase (AMP-forming) (rxn06781_c), EC 6.1.1.10
   ATP + 2 H+ + Selenomethionine + tRNA(Met) ⇌ Selenomethionyl-tRNA(Met) + PPi + AMP  (cytosol)
   Genes: apd:YYY_04990

6. ATP:selenate adenylyltransferase (rxn23129_c), EC 2.7.7.4
   Selenate + ATP ⇌ PPi + Adenylylselenate  (cytosol)
   Genes: taz:TREAZ_1731 or myn:MyAD_03765 or star:G3545_22785 or ksc:CD178_02331 or trb:HB776_07385

Genes: rha:RHA1_ro11234, aph:APH_0658, aph:APH_0734, sali:L593_11230, daa:AKL17_2636, apd:YYY_04990, taz:TREAZ_1731, myn:MyAD_03765, star:G3545_22785, ksc:CD178_02331, trb:HB776_07385